PlantCoreMetabolism v1.3.0 (AnyaLindstromBattle/Thesis): tyrosine degradation I
Organism: an organism or community that the file does not name
5 reactions.

1. TYROSINE-AMINOTRANSFERASE-RXN:Tyrosine aminotransferase (TYROSINE_AMINOTRANSFERASE_RXN_c), EC 2.6.1.5
   2-KETOGLUTARATE + L-Tyrosine ⇌ 0.53 P-HYDROXY-PHENYLPYRUVATE + 0.53 H+ + L-Glutamate + 0.47 P-HYDROXY-PHENYLPYRUVATE  (cytoplasm)

2. 4-HYDROXYPHENYLPYRUVATE-DIOXYGENASE-RXN:NIL (4_HYDROXYPHENYLPYRUVATE_DIOXYGENASE_RXN_c), EC 1.13.11.27
   0.53 P-HYDROXY-PHENYLPYRUVATE + 0.47 P-HYDROXY-PHENYLPYRUVATE + OXYGEN-MOLECULE → 0.39 H+ + CARBON-DIOXIDE + 0.92 Homogentisate + 0.08 HOMOGENTISATE  (cytoplasm)

3. HOMOGENTISATE-12-DIOXYGENASE-RXN:Homogentisate 1,2-dioxygenase (HOMOGENTISATE_12_DIOXYGENASE_RXN_c), EC 1.13.11.5
   0.08 HOMOGENTISATE + OXYGEN-MOLECULE + 0.92 Homogentisate → 4-MALEYL-ACETOACETATE + 0.08 H+  (cytoplasm)

4. MALEYLACETOACETATE-ISOMERASE-RXN:Maleylacetoacetate isomerase (MALEYLACETOACETATE_ISOMERASE_RXN_c), EC 5.2.1.2
   4-MALEYL-ACETOACETATE → 4-FUMARYL-ACETOACETATE  (cytoplasm)

5. FUMARYLACETOACETASE-RXN:Fumarylacetoacetase (FUMARYLACETOACETASE_RXN_c), EC 3.7.1.2
   H2O + 4-FUMARYL-ACETOACETATE → Fumarate + ACETOACETATE + H+  (cytoplasm)